Amino sugar and nucleotide sugar metabolism in Campylobacter jejuni subsp. jejuni 00-2426
Subsystem of 1380767.3 (emmamglass/PATHGENN), a genome-scale metabolic model of Campylobacter jejuni subsp. jejuni 00-2426. It holds 19 reactions and 18 genes.
The model file names no subsystems; reactions are grouped by the subsystem or pathway that their identifiers have in BiGG, VMH, KEGG or MetaCyc, so a group may be only a fragment of its pathway.
Gene identifiers with a prefix, such as cjn:ICDCCJ07001_328, appear to be sequence matches in KEGG and can belong to other species.

- D-Glucosamine phosphate ⇌ D-Glucosamine1-phosphate in the cytosol. Phosphoglucosamine Mutase (EC 5.4.2.10), encoded by cjn:ICDCCJ07001_328.
- Acetyl-CoA + D-Glucosamine1-phosphate → CoA + H+ + N-Acetyl-D-glucosamine1-phosphate in the cytosol. Glucosamine-1-Phosphate N-Acetyltransferase (EC 2.3.1.157), encoded by cjej:N564_00798.
- N-Acetyl-D-glucosamine1-phosphate + UTP ⇌ PPi + UDP-N-acetylglucosamine in the cytosol. Udp-N-Acetylglucosamine Diphosphorylase (EC 2.7.7.23), encoded by cjej:N564_00798.
- UDP-N-acetylglucosamine → UDP-2-acetamido-2,6-dideoxy-beta-L-arabino-4-hexulose + H2O in the cytosol. Udp-N-Acetylglucosamine Hydro-Lyase (Inverting; Udp-2-Acetamido-2,6-Dideoxy-Beta-L-Arabino-Hexos-4-Ulose-Forming) (EC 4.2.1.115), encoded by samy:DB32_004138 or cje:Cj1293.
- UDP-2-acetamido-4-amino-2,4,6-trideoxy-beta-L-altrose + 2-Oxoglutarate ⇌ UDP-2-acetamido-2,6-dideoxy-beta-L-arabino-4-hexulose + L-Glutamate in the cytosol. Udp-4-Amino-4,6-Dideoxy-N-Acetyl-Beta-L-Altrosamine:2-Oxoglutarate Aminotransferase (EC 2.6.1.92), encoded by cje:Cj1294 or psyt:DSAG12_01861.
- UDP-L-Ara4O + L-Glutamate ⇌ UDP-L-Ara4N + 2-Oxoglutarate in the cytosol. rxn07474 (EC 2.6.1.87, 2.6.1.92), encoded by arg:QT11_C0001G0506 or hpak:JT17_03390.
- UDP-N-acetylglucosamine + Phosphoenolpyruvate → UDP-N-acetylglucosamine enolpyruvate + Phosphate in the cytosol. Phosphoenolpyruvate:Udp-N-Acetyl-D-Glucosamine 1-Carboxyvinyl-Transferase (EC 2.5.1.7), encoded by cji:CJSA_0813.
- UDP-MurNAc + NADP ⇌ UDP-N-acetylglucosamine enolpyruvate + NADPH + H+ in the cytosol. UDP-N-acetylmuramate:NADP+ oxidoreductase (EC 1.1.1.158, 1.3.1.98), encoded by cje:Cj1676.
- UDP-MurNAc + NAD ⇌ NADH + H+ + UDP-N-acetylglucosamine enolpyruvate in the cytosol. UDP-N-acetylmuramate:NADP+ oxidoreductase (EC 1.1.1.158, 1.3.1.98), encoded by cje:Cj1676.
- UDP-N-acetylglucosamine ⇌ UDP-N-acetyl-D-mannosamine in the cytosol. UDP-N-acetyl-D-glucosamine 2-epimerase (EC 5.1.3.14), encoded by gka:GK3126.
- UDP-2-acetamido-4-amino-2,4,6-trideoxy-beta-L-altrose + Acetyl-CoA → UDP-2,4-bis(acetamido)-2,4,6-trideoxy-beta-L-altropyranose + CoA + H+ in the cytosol. acetyl-CoA:UDP-4-amino-4,6-dideoxy-N-acetyl-beta-L-altrosamine 4-N-acetyltransferase (EC 2.3.1.-, 2.3.1.202), encoded by cje:Cj1313.
- UDP-2,4-bis(acetamido)-2,4,6-trideoxy-beta-L-altropyranose + H2O ⇌ 2,4-Bis(acetamido)-2,4,6-trideoxy-beta-L-altropyranose + UDP in the cytosol. UDP-2,4-bis(acetamido)-2,4,6-trideoxy-beta-L-altropyranose hydrolase (EC 3.6.1.57), encoded by cje:Cj1312.
- 2,4-Bis(acetamido)-2,4,6-trideoxy-beta-L-altropyranose + H2O + Phosphoenolpyruvate → 5,7-Bis(acetylamino)-3,5,7,9-tetradeoxy-L-glycero-alpha-L-manno-2-nonulopyranosonic acid + Phosphate in the cytosol. phosphoenolpyruvate:2,4-bis(acetylamino)-2,4,6-trideoxy-beta-L-altropyranose transferase (phosphate-hydrolysing, 2,7-acetylamino-transfering, 2-carboxy-2-oxoethyl-forming) (EC 2.5.1.97), encoded by cjp:A911_06405.
- 5,7-Bis(acetylamino)-3,5,7,9-tetradeoxy-L-glycero-alpha-L-manno-2-nonulopyranosonic acid + CTP → CMP-5,7-diacetamido-3,5,7,9-tetradeoxy-L-glycero-alpha-L-manno-non-2-ulopyranosonate + PPi + H+ in the cytosol. CTP:pseudaminate cytidylyltransferase (EC 2.7.7.81), encoded by cje:Cj1311.
- N-Acetyl-D-mannosamine + H2O + Phosphoenolpyruvate → 5-acetamido-3,5-dideoxy-D-glycero-beta-D-galacto-non-2-ulopyranosonate + Phosphate in the cytosol. phosphoenolpyruvate:N-acetyl-D-mannosamine C-(1-carboxyvinyl)transferase (phosphate-hydrolysing, 2-carboxy-2-oxoethyl-forming) (EC 2.5.1.56), encoded by cje:Cj1141.
- 5-acetamido-3,5-dideoxy-D-glycero-beta-D-galacto-non-2-ulopyranosonate + CTP → CMP-N-acetylneuraminate + PPi + H+ in the cytosol. CTP:N-acetylneuraminate cytidylyltransferase (EC 2.7.7.43), encoded by cje:Cj1143.
- N-Acetylmannosamine 6-phosphate + H2O + Phosphoenolpyruvate → N-Acetylneuraminate 9-phosphate + Phosphate in the cytosol. Phosphoenolpyruvate:N-Acetyl-D-Mannosamine-6-Phosphate C-(1-Carboxyvinyl)Transferase (Phosphate-Hydrolysing, 2-Carboxy-2-Oxoethyl-Forming) (EC 2.5.1.56, 2.5.1.57), encoded by cje:Cj1141.
- NeuNGc + CTP → CMP-NeuNGc + PPi + H+ in the cytosol. Ctp:N-Glycoloylneuraminate Cytidylyltransferase (EC 2.7.7.43), encoded by cje:Cj1143.
- Chitobiose + H2O ⇌ 2 N-Acetyl-beta-D-glucosamine in the cytosol. chitobiose N-acetylglucosaminohydrolase (EC 3.2.1.52), encoded by gdj:Gdia_1396.